Path2Models BMID000000140338: Isoquinoline alkaloid biosynthesis
Organism: Flexistipes sinusarabici (strain DSM 4947 / MAS 10)
2 reactions and 2 genes.
The model assigns no subsystems; reactions are grouped by the KEGG pathway of their KEGG reaction, so a group may be only a fragment of its pathway. Arrows are two-way because the pipeline did not curate directions.

1. L-tyrosine:2-oxoglutarate aminotransferase, EC 2.6.1.1, 2.6.1.5, 2.6.1.57, 2.6.1.9
   2-oxoglutarate + L-tyrosine zwitterion <-> 3-(4-hydroxyphenyl)pyruvate + L-glutamate  (intracellular)
   Genes: Flexsi_2202 or Flexsi_1843

2. L-Tyrosine:oxygen oxidoreductase (deaminating), EC 1.4.3.2
   H(+) + H2O + dioxygen + L-tyrosine zwitterion <-> H(+) + NH4(+) + 3-(4-hydroxyphenyl)pyruvate + hydrogen peroxide  (intracellular)
   Genes: Flexsi_1843 or Flexsi_2202